Valine, leucine and isoleucine degradation in Streptococcus salivarius
Subsystem of 1304.1551 (emmamglass/ProbioticsAndWomensHealth), a genome-scale metabolic model of Streptococcus salivarius. It holds 12 reactions and 6 genes.
The model file names no subsystems; reactions are grouped by the subsystem or pathway that their identifiers have in BiGG, VMH, KEGG or MetaCyc, so a group may be only a fragment of its pathway.
The model names genes by KEGG entries, such as dex:HWD60_13890. These are probably homologs, not this organism's own genes.

reaction | equation | compartment | EC | gene rule | PMID
(S)-3-Hydroxyisobutyryl-CoA hydro-lyase | Methacrylyl-CoA + H2O <-> (S)-3-Hydroxyisobutyryl-CoA | cytosol | 4.2.1.17 | dex:HWD60_13890 | -
Unsaturated Acyl-Coa Hydratase | 2-methyl-3-hydroxy-butyryl-CoA <-> Tiglyl-CoA + H2O | cytosol | 4.2.1.17 | dex:HWD60_13890 | -
(R)-Methylmalonyl-Coa Coa-Carbonylmutase | L-methylmalonyl-CoA <-> Succinyl-CoA | cytosol | 5.4.99.2 | lis:LIL_20263 | -
Valine Transaminase | 2-Oxoglutarate + L-Valine <-> L-Glutamate + 3-Methyl-2-oxobutanoate | cytosol | 2.6.1.42, 2.6.1.6 | stj:SALIVA_0603 | -
Isoleucine Transaminase | L-Isoleucine + 2-Oxoglutarate <-> L-Glutamate + 3MOP | cytosol | 2.6.1.42 | stj:SALIVA_0603 | -
BRANCHED-CHAINAMINOTRANSFERLEU-RXN | L-Leucine + 2-Oxoglutarate <-> L-Glutamate + 4MOP | cytosol | 2.6.1.42, 2.6.1.6, 2.6.1.67 | stj:SALIVA_0603 | -
3-methyl-2-oxobutanoate dehydrogenase, 4-Methyl-2-oxopentanoate transforming | 4MOP + TPP + H+ <-> 3-Methyl-1-hydroxybutyl-TPP + CO2 | cytosol | 1.2.4.4 | sfc:Spiaf_2502 or sta:STHERM_c19760 | -
3-methyl-2-oxobutanoate dehydrogenase, 3-Methyl-2-oxopentanoate transforming | TPP + H+ + 3MOP <-> 2-Methyl-1-hydroxybutyl-TPP + CO2 | cytosol | 1.2.4.4 | sfc:Spiaf_2502 or sta:STHERM_c19760 | -
3-methyl-2-oxobutanoate dehydrogenase | TPP + H+ + 3-Methyl-2-oxobutanoate <-> CO2 + 2-Methyl-1-hydroxypropyl-TPP | cytosol | 1.2.4.4 | sfc:Spiaf_2502 or sta:STHERM_c19760 | -
3-methyl-2-oxobutanoate dehydrogenase, 2-Methyl-1-hydroxypropyl-ThPP transforming | 2-Methyl-1-hydroxypropyl-TPP + Lipoamide <-> TPP + S-(2-Methylpropionyl)-dihydrolipoamide | cytosol | 1.2.4.4 | sfc:Spiaf_2502 or sta:STHERM_c19760 | -
Isovaleryl-Coa Dehydrogenase | Isovaleryl-CoA + FAD <-> FADH2 + Dimethylacryloyl-CoA | cytosol | 1.3.8.4, 1.3.99.10, 1.3.99.3 | ppic:PhaeoP14_00947 | -
Enoyl-Coa Hydratase, 3-Hydroxyisovaleryl-Coa Forming | Dimethylacryloyl-CoA + H2O <-> 3-Hydroxyisovaleryl-CoA | cytosol | 4.2.1.17 | dex:HWD60_13890 | -

Genes: dex:HWD60_13890, lis:LIL_20263, sfc:Spiaf_2502, sta:STHERM_c19760, stj:SALIVA_0603, ppic:PhaeoP14_00947